Pyruvate metabolism in Butyricimonas sp Marseille P2440
Subsystem of AGORA2 Butyricimonas sp Marseille P2440, a genome-scale metabolic model of Butyricimonas sp Marseille P2440, version 2.01. It holds 12 reactions and 12 genes.

- Aminoacetaldehyde + H2O + NAD+ ⇌ Glycine + 2 H+ + NADH in the cytosol. aldehyde dehydrogenase (aminoacetaldehyde, nad[c]) (EC 1.2.1.3), encoded by BN8899_RS14545.
- butanol + NAD+ ⇌ Butanal + H+ + NADH in the cytosol. alcohol dehydrogenase (butanol) (EC 1.1.1.-), encoded by BN8899_RS14990.
- L-malate + NADP+ → CO2 + NADPH + Pyruvate in the cytosol. Malic Enzyme (NADP) (EC 1.1.1.40), encoded by BN8899_RS06680.
- CoA + NAD+ + Pyruvate → Acetyl-CoA + CO2 + NADH in the cytosol. pyruvate dehydrogenase (EC 1.2.1, 1.2.1.51, 1.2.4.1), encoded by BN8899_RS02030.
- Acetyl-CoA + Carboxybiotin-carboxyl-carrier protein → Holocarboxylase (biotin covalent bound to Lys residue of apoC) + Malonyl-CoA in the cytosol. Acetyl-CoA:carbon-dioxide ligase (ADP-forming) (EC 6.4.1.2), encoded by BN8899_RS04470 and BN8899_RS04470.
- Acetyl-CoA + CO2 + Reduced ferredoxin ⇌ CoA + Oxidized ferredoxin + H+ + Pyruvate in the cytosol. Pyruvate-flavodoxin oxidoreductase (EC 1.2.7.-) (EC 1.2.7.1), encoded by BN8899_RS00145.
- H2O + Pyruvate + Ubiquinone-8 → Acetate + CO2 + Ubiquinol-8 in the cytosol. pyruvate oxidase (EC 1.2.2.2), encoded by BN8899_RS12460.
- Acetate + ATP ⇌ Acetyl phosphate + ADP in the cytosol. acetate kinase (EC 2.7.2.1), encoded by BN8899_RS16400.
- Acetyl-CoA + phosphate ⇌ Acetyl phosphate + CoA in the cytosol. phosphotransacetylase (EC 2.3.1.8), encoded by BN8899_RS16405.
- Dihydroxyacetone phosphate → methylglyoxal + phosphate in the cytosol. Methylglyoxal Synthase (EC 4.2.3.3), encoded by BN8899_RS10745.
- H+ + methylglyoxal + NADPH → hydroxyacetone + NADP+ in the cytosol. Aldose Reductase (Methylglyoxal) (EC 1.1.1.-), encoded by BN8899_RS14990 or BN8899_RS16465.
- Reduced glutathione + methylglyoxal → (R)-S-lactoylglutathionate(1-) in the cytosol. Lactoylglutathione Lyase (EC 4.4.1.5), encoded by BN8899_RS12350.